Organism: Rattus norvegicus
Category: Metabolic

Reactions and transport:
1. NADH + Dihydroxyacetone phosphate + Hydrogen Ion => NAD + Glycerol 3-phosphate; enzyme: Glycerol-3-phosphate dehydrogenase [NAD(+)], cytoplasmic (Gpd1l)
2. Oleoyl-CoA + Glycerol 3-phosphate => Coenzyme A + LPA(18:1(9Z)/0:0); enzyme: Glycerol-3-phosphate acyltransferase 2, mitochondrial (Gpat2)
3. Transport: LPA(18:1(9Z)/0:0) [Mitochondrial Outer Membrane] => LPA(18:1(9Z)/0:0) [Endoplasmic Reticulum Membrane]
4. LPA(18:1(9Z)/0:0) + Docosanoyl-CoA => Coenzyme A + PA(18:1(9Z)/22:0); enzyme: 1-acylglycerol-3-phosphate O-acyltransferase 1
5. Water + PA(18:1(9Z)/22:0) => DG(18:1(9Z)/22:0/0:0) + Phosphate; enzyme: Lipin 2
6. Clupanodonoyl-CoA + DG(18:1(9Z)/22:0/0:0) => Coenzyme A + TG(18:1(9Z)/22:0/22:5(7Z,10Z,13Z,16Z,19Z)); enzyme: Diacylglycerol O-acyltransferase (Dgat1)

Linked pathways:
Glycolysis via Dihydroxyacetone phosphate

Proteins:
Glycerol-3-phosphate dehydrogenase [NAD(+)] (Gpd1l, D3ZAP9); Glycerol-3-phosphate acyltransferase 2, mitochondrial (Gpat2, D3ZI76); 1-acylglycerol-3-phosphate O-acyltransferase 1; Lipin 2; Diacylglycerol O-acyltransferase 1 (Dgat1, Q9ERM3)

Metabolites:
Clupanodonoyl-CoA; Coenzyme A; DG(18:1(9Z)/22:0/0:0); Dihydroxyacetone phosphate; Docosanoyl-CoA; Glycerol 3-phosphate; Hydrogen Ion; LPA(18:1(9Z)/0:0); NAD; NADH; Oleoyl-CoA; PA(18:1(9Z)/22:0); Phosphate; TG(18:1(9Z)/22:0/22:5(7Z,10Z,13Z,16Z,19Z)); Water

Description:
A triglyceride (TG, triacylglycerol, TAG, or triacylglyceride) is an ester derived from glycerol and three fatty acids. Triglycerides are the main constituents of body fat in humans and other animals, as well as vegetable fat. They are also present in the blood to enable the bidirectional transference of adipose fat and blood glucose from the liver, and are a major component of human skin oils (Wikipedia). De novo biosynthesis of triglycerides is also known as the phosphatidic acid pathway, and it is mainly associated with the liver and adipose tissue. All membrane-localized enzymes are coloured dark green in the image. First, dihydroxyacetone phosphate (or glycerone phosphate) from glycolysis is used by the cytosolic enzyme glycerol-3-phosphate dehydrogenase [NAD(+)] to synthesize sn-glycerol 3-phosphate. Second, the mitochondrial outer membrane enzyme glycerol-3-phosphate acyltransferase esterifies an acyl-group to the sn-1 position of sn-glycerol 3-phosphate to form 1-acyl-sn-glycerol 3-phosphate (lysophosphatidic acid or LPA). The next three steps are localized to the endoplasmic reticulum membrane. The enzyme 1-acyl-sn-glycerol-3-phosphate acyltransferase converts LPA into phosphatidic acid (1,2-diacyl-sn-glycerol 3-phosphate) by esterifying an acyl-group to the sn-2 position of the glycerol backbone. Next, magnesium-dependent phosphatidate phosphatase catalyzes the conversion of phosphatidic acid into diacylglycerol. Last, the enzyme diacylglycerol O-acyltransferase synthesizes triacylglycerol from diacylglycerol and a fatty acyl-CoA.

Pathway: De Novo Triacylglycerol Biosynthesis TG(18:1(9Z)/22:0/22:5(7Z,10Z,13Z,16Z,19Z)) (SMP0090611, PW091631)